One subsystem of AGORA 1.03 Collinsella intestinalis DSM 13280, a genome-scale metabolic model of Collinsella intestinalis DSM 13280: 7 reactions and 4 genes.

1. 4-hydroxythreonine-4-phosphate dehydrogenase
   2-Amino-3-oxo-4-phosphonooxybutyrate + H+ => 3-Amino-2-oxopropyl phosphate + CO2  (cytosol)

2. Erythrose 4-phosphate dehydrogenase, EC 1.2.1.72
   D-Erythrose 4-phosphate + H2O + NAD+ <=> 4-Phospho-D-erythronate + 2 H+ + NADH  (cytosol)
   Genes: 521003.7.peg.942

3. O-Phospho-4-hydroxy-L-threonine:2-oxoglutarate aminotransferase, EC 2.6.1.52
   L-glutamate(1-) + 2-Oxo-3-hydroxy-4-phosphobutanoate <=> 2-Oxoglutarate + O-Phospho-4-hydroxy-L-threonine  (cytosol)
   Genes: 521003.7.peg.148

4. 4-Hydroxy-L-threonine synthase, EC 4.2.3, 4.2.3.1
   H2O + O-Phospho-4-hydroxy-L-threonine => 4-Hydroxy-L-threonine + phosphate  (cytosol)
   Genes: 521003.7.peg.1410

5. Pyridoxamine Kinase, EC 2.7.1.35
   ATP + Pyridoxamine => ADP + H+ + Pyridoxamine 5-phosphate  (cytosol)
   Genes: 521003.7.peg.776

6. Pyridoxal Kinase, EC 2.7.1.35
   ATP + Pyridoxal => ADP + H+ + Pyridoxal 5-phosphate  (cytosol)
   Genes: 521003.7.peg.776

7. Pyridoxine Kinase, EC 2.7.1.35
   ATP + Pyridoxine => ADP + H+ + Pyridoxine 5-phosphate  (cytosol)
   Genes: 521003.7.peg.776

Genes: 521003.7.peg.1410, 521003.7.peg.942, 521003.7.peg.148, 521003.7.peg.776

Subsystem: Vitamin B6 metabolism